Cell wall biosynthesis in Proteus penneri ATCC 35198
Subsystem of Proteus mirabilis ATCC 35198 (AlGepe/BioDataAnalysis), a genome-scale metabolic model of Proteus penneri ATCC 35198. It holds 35 reactions and 32 genes.

- 2 proton + CMP + Plasmenylethanolamine <=> CDP-ethanolamine(1-) + 1-Alkenyl-2-acylglycerol in the cytosol. R07384, encoded by g.1703.peg.4270 or g.1703.peg.4354.
- etha => Ammonium + acetaldehyde in the cytosol. Ethanolamine ammonia-lyase (EC 4.3.1.7), encoded by g.1703.peg.871 or g.1703.peg.3626 or g.1703.peg.413 or g.1703.peg.3892.
- hydrogenphosphate + etha => Hydrogen peroxide + (2-Aminoethyl)phosphonate in the cytosol. Ethanolamine phosphorylase (EC 4.99.1.-), encoded by g.1703.peg.412 or g.1703.peg.256.
- Acetyl-CoA + D-Glucosamine 1-phosphate => proton + Coenzyme A + N-Acetyl-D-glucosamine 1-phosphate in the cytosol. glucosamine-1-phosphate N-acetyltransferase (EC 2.3.1.157), encoded by (g.1703.peg.308 or g.1703.peg.444) and (g.1703.peg.308 or g.1703.peg.444).
- Ammonium + ATP + Undecaprenyl-diphospho-N-acetylmuramoyl-(N-acetylglucosamine)-L-alanyl-D-glutamyl-L-lysyl-D-alanyl-D-alanine => proton + hydrogenphosphate + ADP + Undecaprenyl-diphospho-N-acetylmuramoyl-(N-acetylglucosamine)-L-alanyl-D-glutaminyl-L-lysyl-D-alanyl-D-alanine in the cytosol. glutamine synthetase (uaaAgld) (EC 6.3.1.2), encoded by g.1703.peg.394 or g.1703.peg.102.
- fa6coa,Iso-C16:0 CoA Isohexadecanoyl-CoA + Glycerol 3-phosphate <=> Coenzyme A + 1-hexadecanoyl-sn-glycerol 3-phosphate in the cytosol. Hexadecanoyl(palmitoyl)-glycerol-3-phosphate O-acyltransferase, encoded by g.1703.peg.2660 or g.1703.peg.2051 or (g.1703.peg.3265 and g.1703.peg.2520).
- D-Glucosamine 1-phosphate <=> D-Glucosamine 6-phosphate in the cytosol. phosphoglucosamine mutase (EC 5.4.2.10), encoded by g.1703.peg.1673.
- Stearoyl-CoA (n-C18:0CoA) + Glycerol 3-phosphate => Coenzyme A + 1-octadecanoyl-sn-glycerol 3-phosphate in the cytosol. Stearoyl-glycerol-3-phosphate O-acyltransferase, encoded by g.1703.peg.2051 or g.1703.peg.2660 or (g.1703.peg.3265 and g.1703.peg.2520).
- Tetradecanoyl-CoA (n-C14:0CoA) + Glycerol 3-phosphate <=> Coenzyme A + 1-tetradecanoyl-sn-glycerol 3-phosphate in the cytosol. Tetradecanoyl-CoA(myristoyl)-glycerol-3-phosphate O-acyltransferase, encoded by g.1703.peg.2660 or g.1703.peg.2051 or (g.1703.peg.3265 and g.1703.peg.2520).
- Acetyl-CoA + dTDP-4-amino-4,6-dideoxy-D-galactose => proton + Coenzyme A + dTDP-4-acetamido-4,6-dideoxy-D-galactose in the cytosol. dTDP-4-amino-4,6-dideoxy-D-glucose acetyltransferase (EC 2.3.1.210), encoded by g.1703.peg.1828.
- 24 UDP-N-acetyl-alpha-D-glucosamine(2-) + Myristoyllipoteichoic acid (n=24), linked, unsubstituted <=> 24 proton + 24 UDP + Myristoyllipoteichoic acid (n=24), linked, N-acetyl-D-glucosamine in the cytosol. myristoyl-lipoteichoic acid synthesis (n=24), linked, N-acetylglucosamine substituted (EC 2.7.8.-), encoded by g.1703.peg.2672.
- 24 UDP-N-acetyl-alpha-D-glucosamine(2-) + Palmitoyllipoteichoic acid (n=24), linked, unsubstituted <=> 24 proton + 24 UDP + Palmitoyllipoteichoic acid (n=24), linked, N-acetyl-D-glucosamine in the cytosol. palmitoyl-lipoteichoic acid synthesis (n=24), linked, N-acetylglucosamine substituted (EC 2.7.8.-), encoded by g.1703.peg.2672.
- 24 UDP-N-acetyl-alpha-D-glucosamine(2-) + Stearoyllipoteichoic acid (n=24), linked, unsubstituted <=> 24 proton + 24 UDP + Stearoyllipoteichoic acid (n=24), linked, N-acetyl-D-glucosamine in the cytosol. stearoyl-lipoteichoic acid synthesis (n=24), linked, N-acetylglucosamine substituted (EC 2.7.8.-), encoded by g.1703.peg.2672.
- 24 UDP-N-acetyl-alpha-D-glucosamine(2-) + Anteisopentadecanoyllipoteichoic acid (n=24), linked, unsubstituted <=> 24 proton + 24 UDP + Anteisopentadecanoyllipoteichoic acid (n=24), linked, N-acetyl-D-glucosamine in the cytosol. anteisopentadecanoyl-lipoteichoic acid synthesis (n=24), linked, N-acetylglucosamine substituted (EC 2.7.8.-), encoded by g.1703.peg.2672.
- 24 UDP-N-acetyl-alpha-D-glucosamine(2-) + Anteisoheptadecanoyllipoteichoic acid (n=24), linked, unsubstituted <=> 24 proton + 24 UDP + Anteisoheptadecanoyllipoteichoic acid (n=24), linked, N-acetyl-D-glucosamine in the cytosol. anteisoheptadecanoyl-lipoteichoic acid synthesis (n=24), linked, N-acetylglucosamine substituted (EC 2.7.8.-), encoded by g.1703.peg.2672.
- 24 UDP-N-acetyl-alpha-D-glucosamine(2-) + Isotetradecanoyllipoteichoic acid (n=24), linked, unsubstituted <=> 24 proton + 24 UDP + Isotetradecanoyllipoteichoic acid (n=24), linked, N-acetyl-D-glucosamine in the cytosol. isotetradecanoyl-lipoteichoic acid synthesis (n=24), linked, N-acetylglucosamine substituted (EC 2.7.8.-), encoded by g.1703.peg.2672.
- 24 UDP-N-acetyl-alpha-D-glucosamine(2-) + Isopentadecanoyllipoteichoic acid (n=24), linked, unsubstituted <=> 24 proton + 24 UDP + Isopentadecanoyllipoteichoic acid (n=24), linked, N-acetyl-D-glucosamine in the cytosol. isopentadecanoyl-lipoteichoic acid synthesis (n=24), linked, N-acetylglucosamine substituted (EC 2.7.8.-), encoded by g.1703.peg.2672.
- 24 UDP-N-acetyl-alpha-D-glucosamine(2-) + Isohexadecanoyllipoteichoic acid (n=24), linked, unsubstituted <=> 24 proton + 24 UDP + Isohexadecanoyllipoteichoic acid (n=24), linked, N-acetyl-D-glucosamine in the cytosol. isohexadecanoyl-lipoteichoic acid synthesis (n=24), linked, N-acetylglucosamine substituted (EC 2.7.8.-), encoded by g.1703.peg.2672.
- 24 UDP-N-acetyl-alpha-D-glucosamine(2-) + Isoheptadecanoyllipoteichoic acid (n=24), linked, unsubstituted <=> 24 proton + 24 UDP + Isoheptadecanoyllipoteichoic acid (n=24), linked, N-acetyl-D-glucosamine in the cytosol. isoheptadecanoyl-lipoteichoic acid synthesis (n=24), linked, N-acetylglucosamine substituted (EC 2.7.8.-), encoded by g.1703.peg.2672.
- proton + Nicotinamide adenine dinucleotide phosphate - reduced + UDP-N-acetyl-3-O-(1-carboxyvinyl)-D-glucosamine => Nicotinamide adenine dinucleotide phosphate + UDP-N-acetylmuramate in the cytosol. UDP-N-acetylenolpyruvoylglucosamine reductase (EC 1.1.1.158), encoded by g.1703.peg.1315.
- ATP + L-alanine + UDP-N-acetylmuramate => proton + hydrogenphosphate + ADP + UDP-N-acetylmuramoyl-L-alanine in the cytosol. UDP-N-acetylmuramoyl-L-alanine synthetase (EC 6.3.2.8), encoded by g.1703.peg.4136.
- ATP + D-Glutamate + UDP-N-acetylmuramoyl-L-alanine => proton + hydrogenphosphate + ADP + UDP-N-acetylmuramoyl-L-alanyl-D-glutamate in the cytosol. UDP-N-acetylmuramoyl-L-alanyl-D-glutamate synthetase (EC 6.3.2.9), encoded by g.1703.peg.4345.
- ATP + meso-2,6-Diaminoheptanedioate + UDP-N-acetylmuramoyl-L-alanyl-D-glutamate => proton + hydrogenphosphate + ADP + UDP-N-acetylmuramoyl-L-alanyl-D-gamma-glutamyl-meso-2,6-diaminopimelate in the cytosol. UDP-N-acetylmuramoyl-L-alanyl-D-glutamyl-meso-2,6-diaminopimelate synthetase (EC 6.3.2.13), encoded by g.1703.peg.4014.
- ATP + D-Alanyl-D-alanine + UDP-N-acetylmuramoyl-L-alanyl-D-gamma-glutamyl-meso-2,6-diaminopimelate => proton + hydrogenphosphate + ADP + UDP-N-acetylmuramoyl-L-alanyl-D-glutamyl-meso-2,6-diaminopimeloyl-D-alanyl-D-alanine in the cytosol. UDP-N-acetylmuramoyl-L-alanyl-D-glutamyl-meso-2,6-diaminopimeloyl-D-alanyl-D-alanine synthetase (EC 6.3.2.15), encoded by g.1703.peg.4113.
- Undecaprenyl phosphate + UDP-N-acetylmuramoyl-L-alanyl-D-glutamyl-meso-2,6-diaminopimeloyl-D-alanyl-D-alanine => UMP + Undecaprenyl-diphospho-N-acetylmuramoyl-L-alanyl-D-glutamyl-meso-2,6-diaminopimeloyl-D-alanyl-D-alanine in the cytosol. phospho-N-acetylmuramoyl-pentapeptide-transferase (meso-2,6-diaminopimelate) (EC 2.7.8.13), encoded by g.1703.peg.4270 or g.1703.peg.4354.
- UDP-N-acetyl-alpha-D-glucosamine(2-) + Undecaprenyl-diphospho-N-acetylmuramoyl-L-alanyl-D-glutamyl-meso-2,6-diaminopimeloyl-D-alanyl-D-alanine => proton + UDP + Undecaprenyl-diphospho-N-acetylmuramoyl-(N-acetylglucosamine)-L-ala-D-glu-meso-2,6-diaminopimeloyl-D-ala-D-ala in the cytosol. UDP-N-acetylglucosamine-N-acetylmuramyl-(pentapeptide)pyrophosphoryl-undecaprenol N-acetylglucosamine transferase (EC 2.4.1.227), encoded by g.1703.peg.4045.
- Ammonium + ATP + Undecaprenyl-diphospho-N-acetylmuramoyl-(N-acetylglucosamine)-L-ala-D-glu-meso-2,6-diaminopimeloyl-D-ala-D-ala => proton + hydrogenphosphate + ADP + Undecaprenyl-diphospho-N-acetylmuramoyl-(N-acetylglucosamine)-L-alanyl-D-glutaminyl-meso-2,6-diaminopimeloyl-D-alanyl-D-alanine in the cytosol. glutamine synthetase (uaagmda) (EC 6.3.1.2), encoded by g.1703.peg.102 or g.1703.peg.394.
- proton + Undecaprenyl-diphospho-N-acetylmuramoyl-(N-acetylglucosamine)-L-ala-D-glu-meso-2,6-diaminopimeloyl-D-ala-D-ala + Peptidoglycan polymer (n-1 subunits) => carbon dioxide + Undecaprenyl diphosphate + Peptidoglycan polymer (n subunits) in the cytosol. Peptidoglycan subunit synthesis, encoded by g.1703.peg.960 or g.1703.peg.1526 or g.1703.peg.1339 or g.1703.peg.816.
- Water + Undecaprenyl diphosphate => proton + hydrogenphosphate + Undecaprenyl phosphate in the cytosol. undecaprenyl-diphosphatase (EC 3.6.1.27), encoded by unknown gene.
- UDP-N-acetyl-alpha-D-glucosamine(2-) + Undecaprenyl phosphate => UMP + Undecaprenyl diphospho N-acetyl-glucosamine in the cytosol. UDP-N-acetylglucosamine:undecaprenylphosphate N-acetylglucosamine -1-phosphate transferase (EC 2.7.8.33), encoded by g.1703.peg.2672.
- Undecaprenyl phosphate + UDP-N-acetylmuramoyl-L-alanyl-gamma-D-glutamyl-L-lysyl-D-alanyl-D-alanine => UMP + Undecaprenyl-diphospho-N-acetylmuramoyl-L-alanyl-gamma-D-glutamyl-L-lysyl-D-alanyl-D-alanine in the cytosol. phospho-N-acetylmuramoyl-pentapeptide-transferase (gamma-glutamate) (EC 2.7.8.13), encoded by g.1703.peg.4270 or g.1703.peg.4354.
- UDP-N-acetyl-alpha-D-glucosamine(2-) + Undecaprenyl-diphospho-N-acetylmuramoyl-L-alanyl-gamma-D-glutamyl-L-lysyl-D-alanyl-D-alanine => proton + UDP + Undecaprenyl-diphospho-N-acetylmuramoyl-(N-acetylglucosamine)-L-alanyl-gamma-D-glutamyl-L-lysyl-D-alanyl-D-alanine in the cytosol. UDP-N-acetylglucosamine-N-acetylmuramyl-(pentapeptide)pyrophosphoryl-undecaprenol N-acetylglucosamine transferase (EC 2.4.1.227), encoded by g.1703.peg.4045.
- Ammonium + ATP + Undecaprenyl-diphospho-N-acetylmuramoyl-(N-acetylglucosamine)-L-alanyl-gamma-D-glutamyl-L-lysyl-D-alanyl-D-alanine => proton + hydrogenphosphate + ADP + Undecaprenyl-diphospho-N-acetylmuramoyl-(N-acetylglucosamine)-L-alanyl-D-isoglutaminyl-L-lysyl-D-alanyl-D-alanine in the cytosol. glutamine synthetase (uaaGgla) (EC 6.3.1.2), encoded by g.1703.peg.394 or g.1703.peg.102.
- 8 Isopentenyl diphosphate + Farnesyl diphosphate => 8 Diphosphate + Undecaprenyl diphosphate in the cytosol. Undecaprenyl diphosphate synthase (EC 2.5.1.31), encoded by g.1703.peg.2682 or g.1703.peg.2527.
- 2-Octaprenyl-6-methoxy-1,4-benzoquinone + S-Adenosyl-L-methionine => proton + 2-Octaprenyl-3-methyl-6-methoxy-1,4-benzoquinone + S-Adenosyl-L-homocysteine in the cytosol. URFGTT (EC 2.1.1.-), encoded by g.1703.peg.1725.